Polyprenyl Diphosphate Biosynthesis in an organism or community that the file does not name
Subsystem of Opt171101_1.gapfilled (migp11/consistency-analysis), a genome-scale metabolic model of an organism or community that the file does not name. It holds 5 reactions and 1 gene.

1. trans,trans-Farnesyl-diphosphate:isopentenyl-diphosphate (rxn01486), EC 2.5.1.29
   Farnesyldiphosphate + Isopentenyldiphosphate → PPi + Geranylgeranyl diphosphate  (cytosol)
   Genes: peg.1086

2. GGTT (rxn05287), EC 2.5.1.81
   Geranylgeranyl diphosphate + Isopentenyldiphosphate → pendp + PPi  (cytosol)
   Genes: peg.1086

3. PPTT (rxn03892), EC 2.5.1.-, 2.5.1.33
   Isopentenyldiphosphate + pendp → PPi + all-trans-Hexaprenyl diphosphate  (cytosol)
   Genes: peg.1086

4. trans-hexaprenyltranstransferase (rxn03891), EC 2.5.1.-, 2.5.1.30
   Isopentenyldiphosphate + all-trans-Hexaprenyl diphosphate → PPi + all-trans-Heptaprenyl diphosphate  (cytosol)
   Genes: peg.1086

5. rxn12008, EC 2.5.1.-
   Isopentenyldiphosphate + all-trans-Heptaprenyl diphosphate → Farnesylfarnesylgeraniol + PPi  (cytosol)
   Genes: peg.1086